Pathway: RNA polymerase - Staphylococcus aureus subsp. aureus FDAARGOS_5
KEGG pathway sauf03020
Organism: Staphylococcus aureus subsp. aureus FDAARGOS_5 (Prokaryotes > Bacteria > Bacilli > Staphylococcus)
Projected from a reference pathway through KEGG orthologs, so not all of it need apply to this organism.
Class: Genetic Information Processing > Transcription

Genes:
  rpoB (X998_0583): DNA-directed RNA polymerase subunit beta [K03043; EC 2.7.7.6]
  rpoC (X998_0584): DNA-directed RNA polymerase subunit beta' [K03046; EC 2.7.7.6]
  X998_2208: DNA-directed RNA polymerase subunit alpha [K03040; EC 2.7.7.6]
  X998_1210: DNA-directed RNA polymerase subunit omega [K03060; EC 2.7.7.6]
  X998_2107: DNA-directed RNA polymerase subunit delta [K03048]
